# Biosynthesis of secondary metabolites - Bacillus sp. BH072 (part 1 of 3)
KEGG pathway bacb01110
Organism: Bacillus sp. BH072 (Prokaryotes > Bacteria > Bacilli > Bacillus)
Derived from the reference map by orthology, which does not show that the pathway is active here.
Class: Pathway map

[Valine/isoleucine biosynthesis, pyruvate => valine / 2-oxobutanoate => isoleucine (module M00019, complete in this genome)]
Step 1: Pyruvate <=> (S)-2-Acetolactate. (S)-2-Acetolactate + CO2 <=> 2 Pyruvate (R00226, EC 2.2.1.6). Catalysed by acetolactate synthase I/II/III large subunit: OY17_00260, OY17_15965; acetolactate synthase I/III small subunit: OY17_15960.
Step 2: (S)-2-Acetolactate <=> 3-Hydroxy-3-methyl-2-oxobutanoic acid (R05071, EC 1.1.1.86). Catalysed by ketol-acid reductoisomerase: OY17_15955.
Step 3: 3-Hydroxy-3-methyl-2-oxobutanoic acid <=> (R)-2,3-Dihydroxy-3-methylbutanoate. (R)-2,3-Dihydroxy-3-methylbutanoate + NADP+ <=> 3-Hydroxy-3-methyl-2-oxobutanoic acid + NADPH + H+ (R04440, EC 1.1.1.86). Catalysed by ketol-acid reductoisomerase: OY17_15955.
- Alternative to steps 2-3: (S)-2-Acetolactate => (R)-2,3-Dihydroxy-3-methylbutanoate. (R)-2,3-Dihydroxy-3-methylbutanoate + NADP+ <=> (S)-2-Acetolactate + NADPH + H+ (R04439, EC 1.1.1.86). Catalysed by ketol-acid reductoisomerase: OY17_15955.
Step 4: (R)-2,3-Dihydroxy-3-methylbutanoate <=> 3-Methyl-2-oxobutanoic acid. (R)-2,3-Dihydroxy-3-methylbutanoate <=> 3-Methyl-2-oxobutanoic acid + H2O (R04441, EC 4.2.1.9). Catalysed by dihydroxy-acid dehydratase: OY17_13040.
Step 5: 3-Methyl-2-oxobutanoic acid <=> L-Valine. L-Valine + 2-Oxoglutarate <=> 3-Methyl-2-oxobutanoic acid + L-Glutamate (R01214, EC 2.6.1.42). Catalysed by branched-chain amino acid aminotransferase: OY17_01535, OY17_04075.
Step 6: New starting compound: 2-Oxobutanoate <=> (S)-2-Aceto-2-hydroxybutanoate. Pyruvate + 2-Oxobutanoate <=> (S)-2-Aceto-2-hydroxybutanoate + CO2 (R08648, EC 2.2.1.6). Catalysed by acetolactate synthase I/II/III large subunit: OY17_00260, OY17_15965; acetolactate synthase I/III small subunit: OY17_15960.
Step 7: (S)-2-Aceto-2-hydroxybutanoate <=> (R)-3-Hydroxy-3-methyl-2-oxopentanoate (R05069, EC 1.1.1.86). Catalysed by ketol-acid reductoisomerase: OY17_15955.
Step 8: (R)-3-Hydroxy-3-methyl-2-oxopentanoate <=> (R)-2,3-Dihydroxy-3-methylpentanoate. (R)-2,3-Dihydroxy-3-methylpentanoate + NADP+ <=> (R)-3-Hydroxy-3-methyl-2-oxopentanoate + NADPH + H+ (R05068, EC 1.1.1.86). Catalysed by ketol-acid reductoisomerase: OY17_15955.
Step 9: (R)-2,3-Dihydroxy-3-methylpentanoate <=> (S)-3-Methyl-2-oxopentanoic acid. (R)-2,3-Dihydroxy-3-methylpentanoate <=> (S)-3-Methyl-2-oxopentanoic acid + H2O (R05070, EC 4.2.1.9). Catalysed by dihydroxy-acid dehydratase: OY17_13040.
Step 10: (S)-3-Methyl-2-oxopentanoic acid <=> L-Isoleucine. L-Isoleucine + 2-Oxoglutarate <=> (S)-3-Methyl-2-oxopentanoic acid + L-Glutamate (R02199, EC 2.6.1.42). Catalysed by branched-chain amino acid aminotransferase: OY17_01535, OY17_04075.

[Histidine biosynthesis, PRPP => histidine (module M00026, complete in this genome)]
Step 1: 5-Phospho-alpha-D-ribose 1-diphosphate <=> 1-(5-Phospho-D-ribosyl)-ATP. 1-(5-Phospho-D-ribosyl)-ATP + Diphosphate <=> ATP + 5-Phospho-alpha-D-ribose 1-diphosphate (R01071, EC 2.4.2.17). Catalysed by ATP phosphoribosyltransferase: OY17_19365; ATP phosphoribosyltransferase regulatory subunit: OY17_19370.
Step 2: 1-(5-Phospho-D-ribosyl)-ATP <=> Phosphoribosyl-AMP. 1-(5-Phospho-D-ribosyl)-ATP + H2O <=> Phosphoribosyl-AMP + Diphosphate (R04035, EC 3.6.1.31). Catalysed by phosphoribosyl-AMP cyclohydrolase / phosphoribosyl-ATP pyrophosphohydrolase: OY17_19335.
Step 3: Phosphoribosyl-AMP <=> 5-(5-Phospho-D-ribosylaminoformimino)-1-(5-phosphoribosyl)-imidazole-4-carboxamide. Phosphoribosyl-AMP + H2O <=> 5-(5-Phospho-D-ribosylaminoformimino)-1-(5-phosphoribosyl)-imidazole-4-carboxamide (R04037, EC 3.5.4.19). Catalysed by phosphoribosyl-AMP cyclohydrolase / phosphoribosyl-ATP pyrophosphohydrolase: OY17_19335.
Step 4: 5-(5-Phospho-D-ribosylaminoformimino)-1-(5-phosphoribosyl)-imidazole-4-carboxamide <=> N-(5'-Phospho-D-1'-ribulosylformimino)-5-amino-1-(5''-phospho-D-ribosyl)-4-imidazolecarboxamide (R04640, EC 5.3.1.16). Catalysed by phosphoribosylformimino-5-aminoimidazole carboxamide ribotide isomerase: OY17_19345.
Step 5: N-(5'-Phospho-D-1'-ribulosylformimino)-5-amino-1-(5''-phospho-D-ribosyl)-4-imidazolecarboxamide <=> D-erythro-1-(Imidazol-4-yl)glycerol 3-phosphate. N-(5'-Phospho-D-1'-ribulosylformimino)-5-amino-1-(5''-phospho-D-ribosyl)-4-imidazolecarboxamide + L-Glutamine <=> D-erythro-1-(Imidazol-4-yl)glycerol 3-phosphate + 1-(5'-Phosphoribosyl)-5-amino-4-imidazolecarboxamide + L-Glutamate (R04558, EC 4.3.2.10). Catalysed by imidazole glycerol-phosphate synthase subunit HisF: OY17_19340; imidazole glycerol-phosphate synthase subunit HisH: hisH (OY17_19350).
Step 6: D-erythro-1-(Imidazol-4-yl)glycerol 3-phosphate <=> 3-(Imidazol-4-yl)-2-oxopropyl phosphate. D-erythro-1-(Imidazol-4-yl)glycerol 3-phosphate <=> 3-(Imidazol-4-yl)-2-oxopropyl phosphate + H2O (R03457, EC 4.2.1.19). Catalysed by imidazoleglycerol-phosphate dehydratase: OY17_19355.
Step 7: 3-(Imidazol-4-yl)-2-oxopropyl phosphate <=> L-Histidinol phosphate. L-Histidinol phosphate + 2-Oxoglutarate <=> 3-(Imidazol-4-yl)-2-oxopropyl phosphate + L-Glutamate (R03243, EC 2.6.1.9). Catalysed by histidinol-phosphate aminotransferase: OY17_13670.
Step 8: L-Histidinol phosphate <=> L-Histidinol. L-Histidinol phosphate + H2O <=> L-Histidinol + Orthophosphate (R03013, EC 3.1.3.15). Catalysed by histidinol-phosphatase (PHP family): OY17_16595.
Step 9: L-Histidinol <=> L-Histidinal. L-Histidinol + NAD+ <=> L-Histidinal + NADH + H+ (R03012, EC 1.1.1.23). Catalysed by histidinol dehydrogenase: OY17_19360.
Step 10: L-Histidinal <=> L-Histidine. L-Histidinal + H2O + NAD+ <=> L-Histidine + NADH + H+ (R01163, EC 1.1.1.23). Catalysed by histidinol dehydrogenase: OY17_19360.

[Riboflavin biosynthesis, plants and bacteria, GTP => riboflavin/FMN/FAD (module M00125, complete in this genome)]
Step 1: GTP <=> 2,5-Diamino-6-(5-phospho-D-ribosylamino)pyrimidin-4(3H)-one. GTP + 4 H2O <=> Formate + 2,5-Diamino-6-(5-phospho-D-ribosylamino)pyrimidin-4(3H)-one + 2 Orthophosphate (R00425, EC 3.5.4.25). Catalysed by 3,4-dihydroxy 2-butanone 4-phosphate synthase / GTP cyclohydrolase II: OY17_13970.
Step 2: 2,5-Diamino-6-(5-phospho-D-ribosylamino)pyrimidin-4(3H)-one <=> 5-Amino-6-(5'-phosphoribosylamino)uracil. 2,5-Diamino-6-(5-phospho-D-ribosylamino)pyrimidin-4(3H)-one + H2O <=> 5-Amino-6-(5'-phosphoribosylamino)uracil + Ammonia (R03459, EC 3.5.4.26). Catalysed by diaminohydroxyphosphoribosylaminopyrimidine deaminase / 5-amino-6-(5-phosphoribosylamino)uracil reductase: OY17_13980.
Step 3: 5-Amino-6-(5'-phosphoribosylamino)uracil <=> 5-Amino-6-(5'-phospho-D-ribitylamino)uracil. 5-Amino-6-(5'-phospho-D-ribitylamino)uracil + NADP+ <=> 5-Amino-6-(5'-phosphoribosylamino)uracil + NADPH + H+ (R03458, EC 1.1.1.193). Catalysed by diaminohydroxyphosphoribosylaminopyrimidine deaminase / 5-amino-6-(5-phosphoribosylamino)uracil reductase: OY17_13980.
Step 4: 5-Amino-6-(5'-phospho-D-ribitylamino)uracil <=> 5-Amino-6-(1-D-ribitylamino)uracil. 5-Amino-6-(5'-phospho-D-ribitylamino)uracil + H2O <=> 5-Amino-6-(1-D-ribitylamino)uracil + Orthophosphate (R07280, EC 3.1.3.104). Catalysed by 5-amino-6-(5-phospho-D-ribitylamino)uracil phosphatase: OY17_00170, OY17_04785, OY17_08260.
Step 5: New starting compound: D-Ribulose 5-phosphate <=> L-3,4-Dihydroxybutan-2-one 4-phosphate. D-Ribulose 5-phosphate <=> L-3,4-Dihydroxybutan-2-one 4-phosphate + Formate (R07281, EC 4.1.99.12). Catalysed by 3,4-dihydroxy 2-butanone 4-phosphate synthase / GTP cyclohydrolase II: OY17_13970.
Step 6: 5-Amino-6-(1-D-ribitylamino)uracil + L-3,4-Dihydroxybutan-2-one 4-phosphate <=> 6,7-Dimethyl-8-(D-ribityl)lumazine. 5-Amino-6-(1-D-ribitylamino)uracil + L-3,4-Dihydroxybutan-2-one 4-phosphate <=> 6,7-Dimethyl-8-(D-ribityl)lumazine + 2 H2O + Orthophosphate (R04457, EC 2.5.1.78). Catalysed by 6,7-dimethyl-8-ribityllumazine synthase: ribH (OY17_13965).
Step 7: 6,7-Dimethyl-8-(D-ribityl)lumazine <=> Riboflavin. 2 6,7-Dimethyl-8-(D-ribityl)lumazine <=> Riboflavin + 5-Amino-6-(1-D-ribitylamino)uracil (R00066, EC 2.5.1.9). Catalysed by riboflavin synthase: OY17_13975.
Step 8: Riboflavin <=> FMN. ATP + Riboflavin <=> ADP + FMN (R00549, EC 2.7.1.26). Catalysed by riboflavin kinase / FMN adenylyltransferase: OY17_11335.
Step 9: FMN <=> FAD. ATP + FMN <=> Diphosphate + FAD (R00161, EC 2.7.7.2). Catalysed by riboflavin kinase / FMN adenylyltransferase: OY17_11335.

[Menaquinone biosynthesis, chorismate (+ polyprenyl-PP) => menaquinol (module M00116, complete in this genome)]
Step 1: Chorismate <=> Isochorismate (R01717, EC 5.4.4.2). Catalysed by isochorismate synthase: OY17_17845; menaquinone-specific isochorismate synthase: OY17_17220.
Step 2: Isochorismate <=> 2-Succinyl-5-enolpyruvyl-6-hydroxy-3-cyclohexene-1-carboxylate. Isochorismate + 2-Oxoglutarate <=> 2-Succinyl-5-enolpyruvyl-6-hydroxy-3-cyclohexene-1-carboxylate + CO2 (R08165, EC 2.2.1.9). Catalysed by 2-succinyl-5-enolpyruvyl-6-hydroxy-3-cyclohexene-1-carboxylate synthase: OY17_17215.
Step 3: 2-Succinyl-5-enolpyruvyl-6-hydroxy-3-cyclohexene-1-carboxylate <=> (1R,6R)-6-Hydroxy-2-succinylcyclohexa-2,4-diene-1-carboxylate. 2-Succinyl-5-enolpyruvyl-6-hydroxy-3-cyclohexene-1-carboxylate <=> (1R,6R)-6-Hydroxy-2-succinylcyclohexa-2,4-diene-1-carboxylate + Pyruvate (R08166, EC 4.2.99.20). Catalysed by 2-succinyl-6-hydroxy-2,4-cyclohexadiene-1-carboxylate synthase: OY17_17210.
Step 4: (1R,6R)-6-Hydroxy-2-succinylcyclohexa-2,4-diene-1-carboxylate <=> 2-Succinylbenzoate. 2-Succinylbenzoate + H2O <=> (1R,6R)-6-Hydroxy-2-succinylcyclohexa-2,4-diene-1-carboxylate (R04031, EC 4.2.1.113). Catalysed by o-succinylbenzoate synthase: OY17_17195.
Step 5: 2-Succinylbenzoate <=> 2-Succinylbenzoyl-CoA. ATP + 2-Succinylbenzoate + CoA <=> AMP + Diphosphate + 2-Succinylbenzoyl-CoA (R04030, EC 6.2.1.26). Catalysed by o-succinylbenzoate---CoA ligase: OY17_17200.
Step 6: 2-Succinylbenzoyl-CoA <=> 1,4-Dihydroxy-2-naphthoyl-CoA. 2-Succinylbenzoyl-CoA <=> 1,4-Dihydroxy-2-naphthoyl-CoA + H2O (R07263, EC 4.1.3.36). Catalysed by naphthoate synthase: OY17_17205.
Step 7: 1,4-Dihydroxy-2-naphthoyl-CoA <=> 1,4-Dihydroxy-2-naphthoate. 1,4-Dihydroxy-2-naphthoyl-CoA + H2O <=> 1,4-Dihydroxy-2-naphthoate + CoA (R07262, EC 3.1.2.28). Catalysed by 1,4-dihydroxy-2-naphthoyl-CoA hydrolase: OY17_17695.
Step 8: 1,4-Dihydroxy-2-naphthoate + all-trans-Polyprenyl diphosphate <=> Demethylmenaquinol. all-trans-Polyprenyl diphosphate + 1,4-Dihydroxy-2-naphthoate <=> Demethylmenaquinol + Diphosphate + CO2 (R10757, EC 2.5.1.74). Catalysed by 1,4-dihydroxy-2-naphthoate polyprenyltransferase: OY17_01505.
Step 9: Demethylmenaquinol <=> Menaquinol. Demethylmenaquinol + S-Adenosyl-L-methionine <=> Menaquinol + S-Adenosyl-L-homocysteine (R09736, EC 2.1.1.163). Catalysed by demethylmenaquinone methyltransferase / 2-methoxy-6-polyprenyl-1,4-benzoquinol methylase: OY17_13735.

[C5 isoprenoid biosynthesis, non-mevalonate pathway (module M00096, complete in this genome)]
Step 1: D-Glyceraldehyde 3-phosphate + Pyruvate <=> 1-Deoxy-D-xylulose 5-phosphate. Pyruvate + D-Glyceraldehyde 3-phosphate <=> 1-Deoxy-D-xylulose 5-phosphate + CO2 (R05636, EC 2.2.1.7). Catalysed by 1-deoxy-D-xylulose-5-phosphate synthase: OY17_14575.
Step 2: 1-Deoxy-D-xylulose 5-phosphate <=> 2-C-Methyl-D-erythritol 4-phosphate. 2-C-Methyl-D-erythritol 4-phosphate + NADP+ <=> 1-Deoxy-D-xylulose 5-phosphate + NADPH + H+ (R05688, EC 1.1.1.267). Catalysed by 1-deoxy-D-xylulose-5-phosphate reductoisomerase: OY17_11275.
Step 3: 2-C-Methyl-D-erythritol 4-phosphate <=> 4-(Cytidine 5'-diphospho)-2-C-methyl-D-erythritol. 2-C-Methyl-D-erythritol 4-phosphate + CTP <=> 4-(Cytidine 5'-diphospho)-2-C-methyl-D-erythritol + Diphosphate (R05633, EC 2.7.7.60). Catalysed by 2-C-methyl-D-erythritol 4-phosphate cytidylyltransferase: OY17_03330.
Step 4: 4-(Cytidine 5'-diphospho)-2-C-methyl-D-erythritol <=> 2-Phospho-4-(cytidine 5'-diphospho)-2-C-methyl-D-erythritol. 4-(Cytidine 5'-diphospho)-2-C-methyl-D-erythritol + ATP <=> 2-Phospho-4-(cytidine 5'-diphospho)-2-C-methyl-D-erythritol + ADP (R05634, EC 2.7.1.148). Catalysed by 4-diphosphocytidyl-2-C-methyl-D-erythritol kinase: ipk (OY17_03025).
Step 5: 2-Phospho-4-(cytidine 5'-diphospho)-2-C-methyl-D-erythritol <=> 2-C-Methyl-D-erythritol 2,4-cyclodiphosphate. 2-Phospho-4-(cytidine 5'-diphospho)-2-C-methyl-D-erythritol <=> 2-C-Methyl-D-erythritol 2,4-cyclodiphosphate + CMP (R05637, EC 4.6.1.12). Catalysed by 2-C-methyl-D-erythritol 2,4-cyclodiphosphate synthase: OY17_03335.
Step 6: 2-C-Methyl-D-erythritol 2,4-cyclodiphosphate <=> 1-Hydroxy-2-methyl-2-butenyl 4-diphosphate. 2-C-Methyl-D-erythritol 2,4-cyclodiphosphate + 2 Reduced ferredoxin <=> 1-Hydroxy-2-methyl-2-butenyl 4-diphosphate + H2O + 2 Oxidized ferredoxin (R08689, EC 1.17.7.1). Catalysed by (E)-4-hydroxy-3-methylbut-2-enyl-diphosphate synthase: OY17_14945. Alternatively: 1-Hydroxy-2-methyl-2-butenyl 4-diphosphate + H2O + Oxidized flavodoxin <=> 2-C-Methyl-D-erythritol 2,4-cyclodiphosphate + Reduced flavodoxin (R10859, EC 1.17.7.3). Catalysed by (E)-4-hydroxy-3-methylbut-2-enyl-diphosphate synthase: OY17_14945.
Step 7: 1-Hydroxy-2-methyl-2-butenyl 4-diphosphate <=> Isopentenyl diphosphate. 1-Hydroxy-2-methyl-2-butenyl 4-diphosphate + 2 Reduced ferredoxin + 2 H+ <=> Isopentenyl diphosphate + 2 Oxidized ferredoxin + H2O (R05884, EC 1.17.7.4). Catalysed by 4-hydroxy-3-methylbut-2-en-1-yl diphosphate reductase: OY17_14990.
Step 8: Isopentenyl diphosphate <=> Dimethylallyl diphosphate (R01123, EC 5.3.3.2). Catalysed by isopentenyl-diphosphate Delta-isomerase: OY17_13790.

[Siroheme biosynthesis, glutamyl-tRNA => siroheme (module M00846, complete in this genome)]
Step 1: L-Glutamyl-tRNA(Glu) <=> (S)-4-Amino-5-oxopentanoate. L-Glutamyl-tRNA(Glu) + NADPH + H+ <=> (S)-4-Amino-5-oxopentanoate + tRNA(Glu) + NADP+ (R04109, EC 1.2.1.70). Catalysed by glutamyl-tRNA reductase: OY17_15895.
Step 2: (S)-4-Amino-5-oxopentanoate <=> 5-Aminolevulinate. 5-Aminolevulinate <=> (S)-4-Amino-5-oxopentanoate (R02272, EC 5.4.3.8). Catalysed by glutamate-1-semialdehyde 2,1-aminomutase: OY17_07045, OY17_15870.
Step 3: 5-Aminolevulinate <=> Porphobilinogen. 2 5-Aminolevulinate <=> Porphobilinogen + 2 H2O (R00036, EC 4.2.1.24). Catalysed by porphobilinogen synthase: OY17_15875.
Step 4: Porphobilinogen <=> Hydroxymethylbilane. 4 Porphobilinogen + H2O <=> Hydroxymethylbilane + 4 Ammonia (R00084, EC 2.5.1.61). Catalysed by hydroxymethylbilane synthase: OY17_15885.
Step 5: Hydroxymethylbilane <=> Uroporphyrinogen III. Hydroxymethylbilane <=> Uroporphyrinogen III + H2O (R03165, EC 4.2.1.75). Catalysed by uroporphyrinogen-III synthase: OY17_09260, OY17_15880; uroporphyrinogen III methyltransferase / synthase: OY17_04410.
Step 6: Uroporphyrinogen III <=> Precorrin 2. 2 S-Adenosyl-L-methionine + Uroporphyrinogen III <=> 2 S-Adenosyl-L-homocysteine + Precorrin 2 (R03194, EC 2.1.1.107). Catalysed by uroporphyrin-III C-methyltransferase: OY17_10795; uroporphyrinogen III methyltransferase / synthase: OY17_04410.
Step 7: Precorrin 2 <=> Sirohydrochlorin. Precorrin 2 + NAD+ <=> Sirohydrochlorin + NADH + H+ (R03947, EC 1.3.1.76). Catalysed by precorrin-2 dehydrogenase: OY17_10805.
Step 8: Sirohydrochlorin <=> Siroheme. Siroheme + 2 H+ <=> Fe2+ + Sirohydrochlorin (R02864, EC 4.99.1.4). Catalysed by sirohydrochlorin ferrochelatase: OY17_10800.

[Shikimate pathway, phosphoenolpyruvate + erythrose-4P => chorismate (module M00022, complete in this genome)]
Step 1: Phosphoenolpyruvate + D-Erythrose 4-phosphate <=> 2-Dehydro-3-deoxy-D-arabino-heptonate 7-phosphate. Phosphoenolpyruvate + D-Erythrose 4-phosphate + H2O <=> 2-Dehydro-3-deoxy-D-arabino-heptonate 7-phosphate + Orthophosphate (R01826, EC 2.5.1.54). Catalysed by 3-deoxy-7-phosphoheptulonate synthase / chorismate mutase: OY17_16755.
Step 2: 2-Dehydro-3-deoxy-D-arabino-heptonate 7-phosphate <=> 3-Dehydroquinate. 2-Dehydro-3-deoxy-D-arabino-heptonate 7-phosphate <=> 3-Dehydroquinate + Orthophosphate (R03083, EC 4.2.3.4). Catalysed by 3-dehydroquinate synthase: OY17_13710.
Step 3: 3-Dehydroquinate <=> 3-Dehydroshikimate. 3-Dehydroquinate <=> 3-Dehydroshikimate + H2O (R03084, EC 4.2.1.10). Catalysed by 3-dehydroquinate dehydratase I: OY17_06665.
Step 4: 3-Dehydroshikimate <=> Shikimate. Shikimate + NADP+ <=> 3-Dehydroshikimate + NADPH + H+ (R02413, EC 1.1.1.25). Catalysed by shikimate dehydrogenase: OY17_15240.
Step 5: Shikimate <=> Shikimate 3-phosphate. ATP + Shikimate <=> ADP + Shikimate 3-phosphate (R02412, EC 2.7.1.71). Catalysed by shikimate kinase: OY17_04370.
Step 6: Shikimate 3-phosphate <=> 5-O-(1-Carboxyvinyl)-3-phosphoshikimate. Phosphoenolpyruvate + Shikimate 3-phosphate <=> Orthophosphate + 5-O-(1-Carboxyvinyl)-3-phosphoshikimate (R03460, EC 2.5.1.19). Catalysed by 3-phosphoshikimate 1-carboxyvinyltransferase: OY17_13660.
Step 7: 5-O-(1-Carboxyvinyl)-3-phosphoshikimate <=> Chorismate. 5-O-(1-Carboxyvinyl)-3-phosphoshikimate <=> Chorismate + Orthophosphate (R01714, EC 4.2.3.5). Catalysed by chorismate synthase: OY17_13715.

[Threonine biosynthesis, aspartate => homoserine => threonine (module M00018, complete in this genome)]
Step 1: L-Aspartate <=> 4-Phospho-L-aspartate. ATP + L-Aspartate <=> ADP + 4-Phospho-L-aspartate (R00480, EC 2.7.2.4). Catalysed by aspartate kinase: OY17_04670, OY17_11380, OY17_16075.
Step 2: 4-Phospho-L-aspartate <=> L-Aspartate 4-semialdehyde. L-Aspartate 4-semialdehyde + Orthophosphate + NADP+ <=> 4-Phospho-L-aspartate + NADPH + H+ (R02291, EC 1.2.1.11). Catalysed by aspartate-semialdehyde dehydrogenase: OY17_11375.
Step 3: L-Aspartate 4-semialdehyde <=> L-Homoserine. L-Homoserine + NAD+ <=> L-Aspartate 4-semialdehyde + NADH + H+ (R01773, EC 1.1.1.3). Catalysed by homoserine dehydrogenase: OY17_18015. Alternatively: L-Homoserine + NADP+ <=> L-Aspartate 4-semialdehyde + NADPH + H+ (R01775, EC 1.1.1.3). Catalysed by homoserine dehydrogenase: OY17_18015.
Step 4: L-Homoserine <=> O-Phospho-L-homoserine. ATP + L-Homoserine <=> ADP + O-Phospho-L-homoserine (R01771, EC 2.7.1.39). Catalysed by homoserine kinase: OY17_18005.
Step 5: O-Phospho-L-homoserine <=> L-Threonine. O-Phospho-L-homoserine + H2O <=> L-Threonine + Orthophosphate (R01466, EC 4.2.3.1). Catalysed by threonine synthase: OY17_18010.

[Bacilysin biosynthesis, prephenate => bacilysin (module M00787, complete in this genome)]
Step 1: Prephenate <=> 3-[(4R)-4-Hydroxycyclohexa-1,5-dien-1-yl]-2-oxopropanoate. Prephenate <=> 3-[(4R)-4-Hydroxycyclohexa-1,5-dien-1-yl]-2-oxopropanoate + CO2 (R10934, EC 4.1.1.100). Catalysed by prephenate decarboxylase: OY17_01130.
Step 2: 3-[(4R)-4-Hydroxycyclohexa-1,5-dien-1-yl]-2-oxopropanoate <=> 3-[(1E,4R)-4-Hydroxycyclohex-2-en-1-ylidene]-2-oxopropanoate (R11065, EC 5.3.3.19). Catalysed by 3-[(4R)-4-hydroxycyclohexa-1,5-dien-1-yl]-2-oxopropanoate isomerase: OY17_01125.
Step 3: 3-[(1E,4R)-4-Hydroxycyclohex-2-en-1-ylidene]-2-oxopropanoate => (3E)-3-[(1R,5R,6S)-5-Hydroxy-7-oxabicyclo[4.1.0]heptan-2-ylidene]-2-oxopropanoate. Reaction R11066. No gene is listed for this step.
Step 4: (3E)-3-[(1R,5R,6S)-5-Hydroxy-7-oxabicyclo[4.1.0]heptan-2-ylidene]-2-oxopropanoate <=> 3-[(1R,2S,5R,6S)-5-Hydroxy-7-oxabicyclo[4.1.0]heptan-2-yl]-2-oxopropanoate. (3E)-3-[(1R,5R,6S)-5-Hydroxy-7-oxabicyclo[4.1.0]heptan-2-ylidene]-2-oxopropanoate + NADH + H+ <=> 3-[(1R,2S,5R,6S)-5-Hydroxy-7-oxabicyclo[4.1.0]heptan-2-yl]-2-oxopropanoate + NAD+ (R11067). Catalysed by bacilysin biosynthesis oxidoreductase BacG: OY17_01100.
Step 5: 3-[(1R,2S,5R,6S)-5-Hydroxy-7-oxabicyclo[4.1.0]heptan-2-yl]-2-oxopropanoate <=> L-Dihydroanticapsin. 3-[(1R,2S,5R,6S)-5-Hydroxy-7-oxabicyclo[4.1.0]heptan-2-yl]-2-oxopropanoate + L-Phenylalanine <=> L-Dihydroanticapsin + Phenylpyruvate (R11068). Catalysed by bacilysin biosynthesis transaminase BacF: OY17_01105.
Step 6: L-Dihydroanticapsin <=> L-Anticapsin. L-Dihydroanticapsin + NAD+ <=> L-Anticapsin + NADH + H+ (R10917, EC 1.1.1.385). Catalysed by dihydroanticapsin dehydrogenase: OY17_01120.
Step 7: L-Anticapsin <=> Bacilysin. L-Anticapsin + L-Alanine + ATP <=> Bacilysin + Orthophosphate + ADP (R11064, EC 6.3.2.49). Catalysed by L-alanine-L-anticapsin ligase: OY17_01115.

[Pantothenate biosynthesis, valine/L-aspartate => pantothenate (module M00119, complete in this genome)]
Step 1: L-Valine <=> 3-Methyl-2-oxobutanoic acid. Reaction R01214 (OY17_01535, OY17_04075), as in step 5 of module M00019.
Step 2: 3-Methyl-2-oxobutanoic acid <=> 2-Dehydropantoate. 5,10-Methylenetetrahydrofolate + 3-Methyl-2-oxobutanoic acid + H2O <=> Tetrahydrofolate + 2-Dehydropantoate (R01226, EC 2.1.2.11). Catalysed by 3-methyl-2-oxobutanoate hydroxymethyltransferase: OY17_13565.
Step 3: 2-Dehydropantoate <=> (R)-Pantoate. (R)-Pantoate + NADP+ <=> 2-Dehydropantoate + NADPH + H+ (R02472, EC 1.1.1.169). Catalysed by 2-dehydropantoate 2-reductase: OY17_10185, OY17_10555, OY17_18345.
Step 4: New starting compound: L-Aspartate <=> beta-Alanine. L-Aspartate <=> beta-Alanine + CO2 (R00489, EC 4.1.1.11). Catalysed by aspartate 1-decarboxylase: OY17_13555.
Step 5: (R)-Pantoate + beta-Alanine <=> Pantothenate. ATP + (R)-Pantoate + beta-Alanine <=> AMP + Diphosphate + Pantothenate (R02473, EC 6.3.2.1). Catalysed by pantoate--beta-alanine ligase: OY17_13560.

[Leucine biosynthesis, 2-oxoisovalerate => 2-oxoisocaproate (module M00432, complete in this genome)]
Step 1: 3-Methyl-2-oxobutanoic acid + Acetyl-CoA <=> alpha-Isopropylmalate. alpha-Isopropylmalate + CoA <=> Acetyl-CoA + 3-Methyl-2-oxobutanoic acid + H2O (R01213, EC 2.3.3.13). Catalysed by 2-isopropylmalate synthase: OY17_15950.
Step 2: alpha-Isopropylmalate <=> (2R,3S)-3-Isopropylmalate. alpha-Isopropylmalate <=> 2-Isopropylmaleate + H2O (R03968, EC 4.2.1.33). Catalysed by 3-isopropylmalate/(R)-2-methylmalate dehydratase large subunit: OY17_15940; 3-isopropylmalate/(R)-2-methylmalate dehydratase small subunit: OY17_15935. Then: (2R,3S)-3-Isopropylmalate <=> 2-Isopropylmaleate + H2O (R04001, EC 4.2.1.33). Catalysed by 3-isopropylmalate/(R)-2-methylmalate dehydratase large subunit: OY17_15940; 3-isopropylmalate/(R)-2-methylmalate dehydratase small subunit: OY17_15935.
Step 3: (2R,3S)-3-Isopropylmalate => 4-Methyl-2-oxopentanoate. (2R,3S)-3-Isopropylmalate + NAD+ <=> (2S)-2-Isopropyl-3-oxosuccinate + NADH + H+ (R04426, EC 1.1.1.85). Catalysed by 3-isopropylmalate dehydrogenase: OY17_15945. Then: 4-Methyl-2-oxopentanoate + CO2 <=> (2S)-2-Isopropyl-3-oxosuccinate (R01652). Non-enzymatic.

[dTDP-L-Rha biosynthesis, Glc-1P => dTDP-L-Rha (module M00793, complete in this genome)]
Step 1: D-Glucose 1-phosphate <=> dTDP-glucose. dTTP + D-Glucose 1-phosphate <=> Diphosphate + dTDP-glucose (R02328, EC 2.7.7.24). Catalysed by glucose-1-phosphate thymidylyltransferase: OY17_01205.
Step 2: dTDP-glucose <=> dTDP-4-oxo-6-deoxy-D-glucose. dTDP-glucose <=> dTDP-4-oxo-6-deoxy-D-glucose + H2O (R06513, EC 4.2.1.46). Catalysed by dTDP-glucose 4,6-dehydratase: OY17_01200.
Step 3: dTDP-4-oxo-6-deoxy-D-glucose <=> dTDP-4-dehydro-beta-L-rhamnose (R06514, EC 5.1.3.13). Catalysed by dTDP-4-dehydrorhamnose 3,5-epimerase: OY17_01190.
Step 4: dTDP-4-dehydro-beta-L-rhamnose <=> dTDP-L-rhamnose. dTDP-L-rhamnose + NADP+ <=> dTDP-4-dehydro-beta-L-rhamnose + NADPH + H+ (R02777, EC 1.1.1.133). Catalysed by dTDP-4-dehydrorhamnose reductase: OY17_01195.

[C10-C20 isoprenoid biosynthesis, bacteria (module M00364, complete in this genome)]
Step 1: Dimethylallyl diphosphate + Isopentenyl diphosphate <=> Geranyl diphosphate. Dimethylallyl diphosphate + Isopentenyl diphosphate <=> Diphosphate + Geranyl diphosphate (R01658, EC 2.5.1.1). Catalysed by geranylgeranyl diphosphate synthase, type II: OY17_14580.
Step 2: Geranyl diphosphate + Isopentenyl diphosphate <=> trans,trans-Farnesyl diphosphate. Geranyl diphosphate + Isopentenyl diphosphate <=> Diphosphate + trans,trans-Farnesyl diphosphate (R02003, EC 2.5.1.10). Catalysed by geranylgeranyl diphosphate synthase, type II: OY17_14580.
Step 3: trans,trans-Farnesyl diphosphate + Isopentenyl diphosphate <=> Geranylgeranyl diphosphate. trans,trans-Farnesyl diphosphate + Isopentenyl diphosphate <=> Diphosphate + Geranylgeranyl diphosphate (R02061, EC 2.5.1.29). Catalysed by geranylgeranyl diphosphate synthase, type II: OY17_14580.

[Cysteine biosynthesis, serine => cysteine (module M00021, complete in this genome)]
Step 1: L-Serine <=> O-Acetyl-L-serine. L-Serine + Acetyl-CoA <=> O-Acetyl-L-serine + CoA (R00586, EC 2.3.1.30). Catalysed by serine O-acetyltransferase: OY17_03345.
Step 2: O-Acetyl-L-serine + Hydrogen sulfide <=> L-Cysteine. O-Acetyl-L-serine + Hydrogen sulfide <=> L-Cysteine + Acetate (R00897, EC 2.5.1.47). Catalysed by cysteine synthase: OY17_03170, OY17_16865.

[Heme biosynthesis, plants and bacteria, glutamate => heme (module M00121, partly present)]
Step 1: L-Glutamate <=> L-Glutamyl-tRNA(Glu). Reaction R05578. No gene is listed for this step.
Step 2: L-Glutamyl-tRNA(Glu) <=> (S)-4-Amino-5-oxopentanoate. Reaction R04109 (OY17_15895), as in step 1 of module M00846.
Step 3: (S)-4-Amino-5-oxopentanoate <=> 5-Aminolevulinate. Reaction R02272 (OY17_07045, OY17_15870), as in step 2 of module M00846.
Step 4: 5-Aminolevulinate <=> Porphobilinogen. Reaction R00036 (OY17_15875), as in step 3 of module M00846.
Step 5: Porphobilinogen <=> Hydroxymethylbilane. Reaction R00084 (OY17_15885), as in step 4 of module M00846.
Step 6: Hydroxymethylbilane <=> Uroporphyrinogen III. Reaction R03165 (OY17_09260, OY17_15880, OY17_04410), as in step 5 of module M00846.
Step 7: Uroporphyrinogen III <=> Coproporphyrinogen III. Uroporphyrinogen III <=> Coproporphyrinogen III + 4 CO2 (R03197, EC 4.1.1.37). Catalysed by uroporphyrinogen decarboxylase: OY17_07860.
Step 8: Coproporphyrinogen III <=> Protoporphyrinogen IX. Coproporphyrinogen III + 2 S-Adenosyl-L-methionine <=> Protoporphyrinogen IX + 2 CO2 + 2 L-Methionine + 2 5'-Deoxyadenosine (R06895, EC 1.3.98.3). Catalysed by oxygen-independent coproporphyrinogen III oxidase: OY17_07700, OY17_15155.
Step 9: Protoporphyrinogen IX <=> Protoporphyrin. Protoporphyrinogen IX + 3 Oxygen <=> Protoporphyrin + 3 Hydrogen peroxide (R03222, EC 1.3.3.4). Catalysed by protoporphyrinogen/coproporphyrinogen III oxidase: OY17_07870.
Step 10: Protoporphyrin <=> Heme. Protoporphyrin + Fe2+ <=> Heme + 2 H+ (R00310, EC 4.98.1.1). Catalysed by protoporphyrin/coproporphyrin ferrochelatase: OY17_07865.

[Lysine biosynthesis, DAP aminotransferase pathway, aspartate => lysine (module M00527, partly present)]
Step 1: L-Aspartate <=> 4-Phospho-L-aspartate. Reaction R00480 (OY17_04670, OY17_11380, OY17_16075), as in step 1 of module M00018.
Step 2: 4-Phospho-L-aspartate <=> L-Aspartate 4-semialdehyde. Reaction R02291 (OY17_11375), as in step 2 of module M00018.
